Caulobacter crescentus CB15 (ModelSEED/ProjectNotebooks): Propanoate metabolism
Organism: Caulobacter vibrioides CB15
3 reactions and 1 gene.
The model file names no subsystems; reactions are grouped by the subsystem or pathway that their identifiers have in BiGG, VMH, KEGG or MetaCyc, so a group may be only a fragment of its pathway.

1. Propanoate:CoA ligase (AMP-forming), EC 6.2.1.1, 6.2.1.17
   PPi + Propinol adenylate → Propionate + ATP + H+  (cytosol)
   Genes: peg_3555

2. Propanoate:CoA ligase (ADP-forming), EC 6.2.1.13
   Propionate + ATP + CoA ⇌ Propionyl-CoA + Phosphate + ADP  (cytosol)
   Genes: peg_3555

3. Propinol adenylate:CoA ligase (AMP-forming), EC 6.2.1.1, 6.2.1.17
   Propinol adenylate + CoA → Propionyl-CoA + AMP  (cytosol)
   Genes: peg_3555